Cardiolipin Biosynthesis CL(i-14:0/22:0/i-22:0/a-25:0) (PW345557)

Organism: Mus musculus
Category: Metabolic
Propagated by homology from PW255161

Summary:
Cardiolipin (CL) is an important component of the inner mitochondrial membrane where it constitutes about 20% of the total lipid composition. It is essential for the optimal function of numerous enzymes that are involved in mitochondrial energy metabolism (Wikipedia). Cardiolipin biosynthesis occurs mainly in the mitochondria, but there also exists an alternative synthesis route for CDP-diacylglycerol that takes place in the endoplasmic reticulum. This second route may supplement this pathway. All membrane-localized enzymes are coloured dark green in the image. First, dihydroxyacetone phosphate (or glycerone phosphate) from glycolysis is used by the cytosolic enzyme glycerol-3-phosphate dehydrogenase [NAD(+)] to synthesize sn-glycerol 3-phosphate. Second, the mitochondrial outer membrane enzyme glycerol-3-phosphate acyltransferase esterifies an acyl-group to the sn-1 position of sn-glycerol 3-phosphate to form 1-acyl-sn-glycerol 3-phosphate (lysophosphatidic acid or LPA). Third, the enzyme 1-acyl-sn-glycerol-3-phosphate acyltransferase converts LPA into phosphatidic acid (PA or 1,2-diacyl-sn-glycerol 3-phosphate) by esterifying an acyl-group to the sn-2 position of the glycerol backbone. PA is then transferred to the inner mitochondrial membrane to continue cardiolipin synthesis. Fourth, magnesium-dependent phosphatidate cytidylyltransferase catalyzes the conversion of PA into CDP-diacylglycerol. Fifth, CDP-diacylglycerol--glycerol-3-phosphate 3-phosphatidyltransferase synthesizes phosphatidylglycerophosphate (PGP). Sixth, phosphatidylglycerophosphatase and protein-tyrosine phosphatase dephosphorylates PGP to form phosphatidylglycerol (PG). Last, cardiolipin synthase catalyzes the synthesis of cardiolipin by transferring a phosphatidyl group from a second CDP-diacylglycerol to PG. It requires a divalent metal cation cofactor.

Proteins:
Glycerol-3-phosphate dehydrogenase [NAD(+)], cytoplasmic (Gpd1, P13707); Glycerol-3-phosphate dehydrogenase [NAD(+)], cytoplasmic (Gpd1, Q5DTS5); 1-Acyl-sn-glycerol-3-phosphate acyltransferase epsilon (Agpat5, Q9D1E8); 1-acyl-sn-glycerol-3-phosphate acyltransferase epsilon (Agpat5, Q8CGN6); Phosphatidate cytidylyltransferase 2 (Cds2, Q99L43); Phosphatidate cytidylyltransferase 2 (Cds2, Q6NSU1); CDP-diacylglycerol--glycerol-3-phosphate 3-phosphatidyltransferase, mitochondrial (Pgs1, Q8BHF7); CDP-diacylglycerol--glycerol-3-phosphate 3-phosphatidyltransferase, mitochondrial (Pgs1, Q8R4R7); Phosphatidylglycerophosphatase and protein-tyrosine phosphatase 1 (Ptpmt1, Q66GT5); Phosphatidylglycerophosphatase and protein-tyrosine phosphatase 1 (Ptpmt1, Q9D622); Glycerol-3-phosphate acyltransferase; Cardiolipin synthase

Genes in the diagram:
Gpam, Crls1

Metabolites:
CDP-DG(i-22:0/a-25:0); Coenzyme A; Cytidine monophosphate; Cytidine triphosphate; Dihydroxyacetone phosphate; Docosanoyl-CoA; Glycerol 3-phosphate; Hydrogen Ion; Isotetradecanoyl-CoA; LysoPA(i-14:0/0:0); NAD; NADH; PG(16:0/16:0); Phosphate; Pyrophosphate; Water

Reactions among these elements:
1. Dihydroxyacetone phosphate + NADH => Glycerol 3-phosphate + NAD; enzyme: Glycerol-3-phosphate dehydrogenase [NAD(+)], cytoplasmic (Gpd1)
2. Isotetradecanoyl-CoA + Glycerol 3-phosphate => Coenzyme A + LysoPA(i-14:0/0:0); enzyme: Glycerol-3-phosphate acyltransferase